A KEGG organism pathway
Organism: Vibrio parahaemolyticus O1:K33 CDC_K4557 (Prokaryotes > Bacteria > other Gammaproteobacteria > Vibrio)
The steps and any description are KEGG's general ones. This genome's genes are matched to them by orthology.

Reaction sequence 1
1. Acetyl-[acyl-carrier protein] + Malonyl-[acyl-carrier protein] => Acetoacetyl-[acp]. Acetyl-[acyl-carrier protein] + Malonyl-[acyl-carrier protein] <=> Acetoacetyl-[acp] + CO2 + Acyl-carrier protein (R04355, EC 2.3.1.179, 2.3.1.41). Catalysed by 3-oxoacyl-[acyl-carrier-protein] synthase I: M636_17255, M636_10950; 3-oxoacyl-[acyl-carrier-protein] synthase II: M636_17270, M636_11570.
2. Acetoacetyl-[acp] <=> (3R)-3-Hydroxybutanoyl-[acyl-carrier protein]. (3R)-3-Hydroxybutanoyl-[acyl-carrier protein] + NADP+ <=> Acetoacetyl-[acp] + NADPH + H+ (R04533, EC 1.1.1.100). Catalysed by 3-oxoacyl-[acyl-carrier protein] reductase: fabG (M636_17265), fabG (M636_02345), M636_11560, M636_05805, fabG (M636_04970).
3. (3R)-3-Hydroxybutanoyl-[acyl-carrier protein] <=> But-2-enoyl-[acyl-carrier protein]. (3R)-3-Hydroxybutanoyl-[acyl-carrier protein] <=> But-2-enoyl-[acyl-carrier protein] + H2O (R04428, EC 4.2.1.59). Catalysed by 3-hydroxyacyl-[acyl-carrier protein] dehydratase / trans-2-decenoyl-[acyl-carrier protein] isomerase: M636_14085; 3-hydroxyacyl-[acyl-carrier-protein] dehydratase: M636_10390.
4. But-2-enoyl-[acyl-carrier protein] <=> Butyryl-[acp]. Butyryl-[acp] + NAD+ <=> But-2-enoyl-[acyl-carrier protein] + NADH + H+ (R04429, EC 1.3.1.9). Catalysed by enoyl-[acyl-carrier protein] reductase / trans-2-enoyl-CoA reductase (NAD+): M636_03810, M636_15645.
5. Butyryl-[acp] + Malonyl-[acyl-carrier protein] => 3-Oxohexanoyl-[acp]. Butyryl-[acp] + Malonyl-[acyl-carrier protein] <=> 3-Oxohexanoyl-[acp] + CO2 + Acyl-carrier protein (R04952, EC 2.3.1.179, 2.3.1.41). Catalysed by 3-oxoacyl-[acyl-carrier-protein] synthase I: M636_17255, M636_10950; 3-oxoacyl-[acyl-carrier-protein] synthase II: M636_17270, M636_11570.
6. 3-Oxohexanoyl-[acp] <=> (3R)-3-Hydroxyhexanoyl-[acyl-carrier protein]. (3R)-3-Hydroxyhexanoyl-[acyl-carrier protein] + NADP+ <=> 3-Oxohexanoyl-[acp] + NADPH + H+ (R04953, EC 1.1.1.100). Catalysed by 3-oxoacyl-[acyl-carrier protein] reductase: fabG, M636_11560, M636_05805.
7. (3R)-3-Hydroxyhexanoyl-[acyl-carrier protein] <=> trans-Hex-2-enoyl-[acp]. (3R)-3-Hydroxyhexanoyl-[acyl-carrier protein] <=> trans-Hex-2-enoyl-[acp] + H2O (R04954, EC 4.2.1.59). Catalysed by 3-hydroxyacyl-[acyl-carrier protein] dehydratase / trans-2-decenoyl-[acyl-carrier protein] isomerase: M636_14085; 3-hydroxyacyl-[acyl-carrier-protein] dehydratase: M636_10390.
8. trans-Hex-2-enoyl-[acp] <=> Hexanoyl-[acp]. Hexanoyl-[acp] + NAD+ <=> trans-Hex-2-enoyl-[acp] + NADH + H+ (R04955, EC 1.3.1.9). Catalysed by enoyl-[acyl-carrier protein] reductase / trans-2-enoyl-CoA reductase (NAD+): M636_03810, M636_15645.
9. Hexanoyl-[acp] + Malonyl-[acyl-carrier protein] => 3-Oxooctanoyl-[acp]. Hexanoyl-[acp] + Malonyl-[acyl-carrier protein] <=> 3-Oxooctanoyl-[acp] + CO2 + Acyl-carrier protein (R04957, EC 2.3.1.179, 2.3.1.41). Catalysed by 3-oxoacyl-[acyl-carrier-protein] synthase I: M636_17255, M636_10950; 3-oxoacyl-[acyl-carrier-protein] synthase II: M636_17270, M636_11570.
10. 3-Oxooctanoyl-[acp] <=> (3R)-3-Hydroxyoctanoyl-[acyl-carrier protein]. (3R)-3-Hydroxyoctanoyl-[acyl-carrier protein] + NADP+ <=> 3-Oxooctanoyl-[acp] + NADPH + H+ (R04536, EC 1.1.1.100). Catalysed by 3-oxoacyl-[acyl-carrier protein] reductase: fabG, M636_11560, M636_05805.
11. (3R)-3-Hydroxyoctanoyl-[acyl-carrier protein] <=> trans-Oct-2-enoyl-[acp]. (3R)-3-Hydroxyoctanoyl-[acyl-carrier protein] <=> trans-Oct-2-enoyl-[acp] + H2O (R04537, EC 4.2.1.59). Catalysed by 3-hydroxyacyl-[acyl-carrier protein] dehydratase / trans-2-decenoyl-[acyl-carrier protein] isomerase: M636_14085; 3-hydroxyacyl-[acyl-carrier-protein] dehydratase: M636_10390.
12. trans-Oct-2-enoyl-[acp] <=> Octanoyl-[acp]. Octanoyl-[acp] + NAD+ <=> trans-Oct-2-enoyl-[acp] + NADH + H+ (R04958, EC 1.3.1.9). Catalysed by enoyl-[acyl-carrier protein] reductase / trans-2-enoyl-CoA reductase (NAD+): M636_03810, M636_15645.
13. Octanoyl-[acp] + Malonyl-[acyl-carrier protein] => 3-Oxodecanoyl-[acp]. Octanoyl-[acp] + Malonyl-[acyl-carrier protein] <=> 3-Oxodecanoyl-[acp] + CO2 + Acyl-carrier protein (R04960, EC 2.3.1.179, 2.3.1.41). Catalysed by 3-oxoacyl-[acyl-carrier-protein] synthase I: M636_17255, M636_10950; 3-oxoacyl-[acyl-carrier-protein] synthase II: M636_17270, M636_11570.
14. 3-Oxodecanoyl-[acp] <=> (3R)-3-Hydroxydecanoyl-[acyl-carrier protein]. (3R)-3-Hydroxydecanoyl-[acyl-carrier protein] + NADP+ <=> 3-Oxodecanoyl-[acp] + NADPH (R04534, EC 1.1.1.100). Catalysed by 3-oxoacyl-[acyl-carrier protein] reductase: fabG, M636_11560, M636_05805.
15. (3R)-3-Hydroxydecanoyl-[acyl-carrier protein] <=> trans-Dec-2-enoyl-[acp]. (3R)-3-Hydroxydecanoyl-[acyl-carrier protein] <=> trans-Dec-2-enoyl-[acp] + H2O (R04535, EC 4.2.1.59). Catalysed by 3-hydroxyacyl-[acyl-carrier protein] dehydratase / trans-2-decenoyl-[acyl-carrier protein] isomerase: M636_14085; 3-hydroxyacyl-[acyl-carrier-protein] dehydratase: M636_10390.
16. trans-Dec-2-enoyl-[acp] <=> Decanoyl-[acp]. Decanoyl-[acp] + NAD+ <=> trans-Dec-2-enoyl-[acp] + NADH + H+ (R04961, EC 1.3.1.9). Catalysed by enoyl-[acyl-carrier protein] reductase / trans-2-enoyl-CoA reductase (NAD+): M636_03810, M636_15645.
17. Decanoyl-[acp] + Malonyl-[acyl-carrier protein] => 3-Oxododecanoyl-[acp]. Decanoyl-[acp] + Malonyl-[acyl-carrier protein] <=> 3-Oxododecanoyl-[acp] + CO2 + Acyl-carrier protein (R04963, EC 2.3.1.179, 2.3.1.41). Catalysed by 3-oxoacyl-[acyl-carrier-protein] synthase I: M636_17255, M636_10950; 3-oxoacyl-[acyl-carrier-protein] synthase II: M636_17270, M636_11570.
18. 3-Oxododecanoyl-[acp] <=> (3R)-3-Hydroxydodecanoyl-[acyl-carrier protein]. (3R)-3-Hydroxydodecanoyl-[acyl-carrier protein] + NADP+ <=> 3-Oxododecanoyl-[acp] + NADPH + H+ (R04964, EC 1.1.1.100). Catalysed by 3-oxoacyl-[acyl-carrier protein] reductase: fabG, M636_11560, M636_05805.
19. (3R)-3-Hydroxydodecanoyl-[acyl-carrier protein] <=> trans-Dodec-2-enoyl-[acp]. (3R)-3-Hydroxydodecanoyl-[acyl-carrier protein] <=> trans-Dodec-2-enoyl-[acp] + H2O (R04965, EC 4.2.1.59). Catalysed by 3-hydroxyacyl-[acyl-carrier protein] dehydratase / trans-2-decenoyl-[acyl-carrier protein] isomerase: M636_14085; 3-hydroxyacyl-[acyl-carrier-protein] dehydratase: M636_10390.
20. trans-Dodec-2-enoyl-[acp] <=> Dodecanoyl-[acyl-carrier protein]. Dodecanoyl-[acyl-carrier protein] + NAD+ <=> trans-Dodec-2-enoyl-[acp] + NADH + H+ (R04724, EC 1.3.1.9). Catalysed by enoyl-[acyl-carrier protein] reductase / trans-2-enoyl-CoA reductase (NAD+): M636_03810, M636_15645.
21. Dodecanoyl-[acyl-carrier protein] + Malonyl-[acyl-carrier protein] => 3-Oxotetradecanoyl-[acp]. Dodecanoyl-[acyl-carrier protein] + Malonyl-[acyl-carrier protein] <=> 3-Oxotetradecanoyl-[acp] + CO2 + Acyl-carrier protein (R04726, EC 2.3.1.179, 2.3.1.41). Catalysed by 3-oxoacyl-[acyl-carrier-protein] synthase I: M636_17255, M636_10950; 3-oxoacyl-[acyl-carrier-protein] synthase II: M636_17270, M636_11570.
22. 3-Oxotetradecanoyl-[acp] <=> (3R)-3-Hydroxytetradecanoyl-[acyl-carrier protein]. (3R)-3-Hydroxytetradecanoyl-[acyl-carrier protein] + NADP+ <=> 3-Oxotetradecanoyl-[acp] + NADPH + H+ (R04566, EC 1.1.1.100). Catalysed by 3-oxoacyl-[acyl-carrier protein] reductase: fabG, M636_11560, M636_05805.
23. (3R)-3-Hydroxytetradecanoyl-[acyl-carrier protein] <=> trans-Tetradec-2-enoyl-[acp]. (3R)-3-Hydroxytetradecanoyl-[acyl-carrier protein] <=> trans-Tetradec-2-enoyl-[acp] + H2O (R04568, EC 4.2.1.59). Catalysed by 3-hydroxyacyl-[acyl-carrier protein] dehydratase / trans-2-decenoyl-[acyl-carrier protein] isomerase: M636_14085; 3-hydroxyacyl-[acyl-carrier-protein] dehydratase: M636_10390.
24. trans-Tetradec-2-enoyl-[acp] <=> Tetradecanoyl-[acp]. Tetradecanoyl-[acp] + NAD+ <=> trans-Tetradec-2-enoyl-[acp] + NADH + H+ (R04966, EC 1.3.1.9). Catalysed by enoyl-[acyl-carrier protein] reductase / trans-2-enoyl-CoA reductase (NAD+): M636_03810, M636_15645.
25. Tetradecanoyl-[acp] + Malonyl-[acyl-carrier protein] => 3-Oxohexadecanoyl-[acp]. Tetradecanoyl-[acp] + Malonyl-[acyl-carrier protein] <=> 3-Oxohexadecanoyl-[acp] + CO2 + Acyl-carrier protein (R04968, EC 2.3.1.179, 2.3.1.41). Catalysed by 3-oxoacyl-[acyl-carrier-protein] synthase I: M636_17255, M636_10950; 3-oxoacyl-[acyl-carrier-protein] synthase II: M636_17270, M636_11570.
26. 3-Oxohexadecanoyl-[acp] <=> (3R)-3-Hydroxypalmitoyl-[acyl-carrier protein]. (3R)-3-Hydroxypalmitoyl-[acyl-carrier protein] + NADP+ <=> 3-Oxohexadecanoyl-[acp] + NADPH + H+ (R04543, EC 1.1.1.100). Catalysed by 3-oxoacyl-[acyl-carrier protein] reductase: fabG, M636_11560, M636_05805.
27. (3R)-3-Hydroxypalmitoyl-[acyl-carrier protein] <=> trans-Hexadec-2-enoyl-[acp]. (3R)-3-Hydroxypalmitoyl-[acyl-carrier protein] <=> trans-Hexadec-2-enoyl-[acp] + H2O (R04544, EC 4.2.1.59). Catalysed by 3-hydroxyacyl-[acyl-carrier protein] dehydratase / trans-2-decenoyl-[acyl-carrier protein] isomerase: M636_14085; 3-hydroxyacyl-[acyl-carrier-protein] dehydratase: M636_10390.
28. trans-Hexadec-2-enoyl-[acp] <=> Hexadecanoyl-[acp]. Hexadecanoyl-[acp] + NAD+ <=> trans-Hexadec-2-enoyl-[acp] + NADH + H+ (R04969, EC 1.3.1.9). Catalysed by enoyl-[acyl-carrier protein] reductase / trans-2-enoyl-CoA reductase (NAD+): M636_03810, M636_15645.

Reaction sequence 2 (genes listed for only part of it)
1. Acetyl-CoA <=> Malonyl-CoA. ATP + Acetyl-CoA + HCO3- <=> ADP + Orthophosphate + Malonyl-CoA (R00742, EC 6.4.1.2). Catalysed by acetyl-CoA carboxylase, biotin carboxylase subunit: M636_23030; acetyl-CoA carboxylase carboxyl transferase subunit alpha: M636_10415; acetyl-CoA carboxylase carboxyl transferase subunit beta: M636_03430, M636_10975; acetyl-CoA carboxylase biotin carboxyl carrier protein: M636_23035.
2. Malonyl-CoA => Malonyl-[acyl-carrier protein]. Malonyl-CoA + Acyl-carrier protein <=> CoA + Malonyl-[acyl-carrier protein] (R01626, EC 2.3.1.39). Catalysed by [acyl-carrier-protein] S-malonyltransferase: M636_11555.
3. From the substrate of step 1: Acetyl-CoA => Acetyl-[acyl-carrier protein]. Reaction R01624. No gene is listed for this step.
4. Acetyl-[acyl-carrier protein] + Malonyl-[acyl-carrier protein] => Acetoacetyl-[acp]. Reaction R04355 (M636_17255, M636_10950, M636_17270, M636_11570), as in step 1 of reaction sequence 1.
- Alternative to steps 3-4: Acetyl-CoA + Malonyl-[acyl-carrier protein] => Acetoacetyl-[acp]. Acetyl-CoA + Malonyl-[acyl-carrier protein] <=> Acetoacetyl-[acp] + CoA + CO2 (R10707, EC 2.3.1.180). Catalysed by 3-oxoacyl-[acyl-carrier-protein] synthase III: M636_04230, M636_11550.

Further reactions
- Hexadecanoic acid => Palmitoyl-CoA. ATP + Hexadecanoic acid + CoA <=> AMP + Palmitoyl-CoA + Diphosphate (R01280, EC 6.2.1.3). Catalysed by long-chain-fatty-acid---CoA ligase: M636_17445, M636_12000, M636_20010, M636_05140.
- Acyl-[acyl-carrier protein] + Malonyl-[acyl-carrier protein] => 3-Oxoacyl-[acyl-carrier protein]. Acyl-[acyl-carrier protein] + Malonyl-[acyl-carrier protein] <=> 3-Oxoacyl-[acyl-carrier protein] + CO2 + Acyl-carrier protein (R02768, EC 2.3.1.179, 2.3.1.41). Catalysed by 3-oxoacyl-[acyl-carrier-protein] synthase I: M636_17255, M636_10950; 3-oxoacyl-[acyl-carrier-protein] synthase II: M636_17270, M636_11570.
- 3-Oxoacyl-[acyl-carrier protein] <=> (3R)-3-Hydroxyacyl-[acyl-carrier protein]. (3R)-3-Hydroxyacyl-[acyl-carrier protein] + NADP+ <=> 3-Oxoacyl-[acyl-carrier protein] + NADPH + H+ (R02767, EC 1.1.1.100). Catalysed by 3-oxoacyl-[acyl-carrier protein] reductase: fabG, M636_11560, M636_05805.
- (3R)-3-Hydroxyacyl-[acyl-carrier protein] <=> trans-2,3-Dehydroacyl-[acyl-carrier protein]. (3R)-3-Hydroxyacyl-[acyl-carrier protein] <=> trans-2,3-Dehydroacyl-[acyl-carrier protein] + H2O (R10208, EC 4.2.1.59). Catalysed by 3-hydroxyacyl-[acyl-carrier protein] dehydratase / trans-2-decenoyl-[acyl-carrier protein] isomerase: M636_14085; 3-hydroxyacyl-[acyl-carrier-protein] dehydratase: M636_10390.
- trans-2,3-Dehydroacyl-[acyl-carrier protein] <=> Acyl-[acyl-carrier protein]. Acyl-[acyl-carrier protein] + NAD+ <=> trans-2,3-Dehydroacyl-[acyl-carrier protein] + NADH + H+ (R01403, EC 1.3.1.9). Catalysed by enoyl-[acyl-carrier protein] reductase / trans-2-enoyl-CoA reductase (NAD+): M636_03810, M636_15645.
- Hexadecanoyl-[acp] + Malonyl-[acyl-carrier protein] => 3-Oxostearoyl-[acp]. Hexadecanoyl-[acp] + Malonyl-[acyl-carrier protein] <=> 3-Oxostearoyl-[acp] + Acyl-carrier protein + CO2 (R07762, EC 2.3.1.179, 2.3.1.41). Catalysed by 3-oxoacyl-[acyl-carrier-protein] synthase I: M636_17255, M636_10950; 3-oxoacyl-[acyl-carrier-protein] synthase II: M636_17270, M636_11570.
- 3-Oxostearoyl-[acp] <=> (3R)-3-Hydroxyoctadecanoyl-[acyl-carrier protein]. 3-Oxostearoyl-[acp] + NADPH + H+ <=> (3R)-3-Hydroxyoctadecanoyl-[acyl-carrier protein] + NADP+ (R07763, EC 1.1.1.100). Catalysed by 3-oxoacyl-[acyl-carrier protein] reductase: fabG, M636_11560, M636_05805.
- (3R)-3-Hydroxyoctadecanoyl-[acyl-carrier protein] <=> (2E)-Octadecenoyl-[acp]. (3R)-3-Hydroxyoctadecanoyl-[acyl-carrier protein] <=> (2E)-Octadecenoyl-[acp] + H2O (R07764, EC 2.3.1.-, 4.2.1.-). Catalysed by 3-hydroxyacyl-[acyl-carrier-protein] dehydratase: M636_10390.
- trans-Dec-2-enoyl-[acp] <=> cis-Dec-3-enoyl-[acp] (R07639, EC 5.3.3.14). Catalysed by 3-hydroxyacyl-[acyl-carrier protein] dehydratase / trans-2-decenoyl-[acyl-carrier protein] isomerase: M636_14085.
- Long-chain fatty acid => Long-chain acyl-CoA. ATP + Long-chain fatty acid + CoA <=> AMP + Diphosphate + Long-chain acyl-CoA (R00390, EC 6.2.1.3). Catalysed by long-chain-fatty-acid---CoA ligase: M636_17445, M636_12000, M636_20010, M636_05140.

Compounds on the reference map, across all species
Acetyl-CoA; Malonyl-CoA; Palmitoyl-CoA; Acyl-[acyl-carrier protein]; Acyl-carrier protein; Hexadecanoic acid; Malonate; Long-chain fatty acid; 3-Oxoacyl-[acyl-carrier protein]; trans-2,3-Dehydroacyl-[acyl-carrier protein]; (9Z)-Octadecenoic acid; Oleoyl-[acyl-carrier protein]; Malonyl-[acyl-carrier protein]; (3R)-3-Hydroxyacyl-[acyl-carrier protein]; Octadecanoic acid; Decanoic acid; Dodecanoic acid; Long-chain acyl-CoA; Acetyl-[acyl-carrier protein]; Octadecanoyl-[acyl-carrier protein]; cis-Dec-3-enoyl-[acp]; But-2-enoyl-[acyl-carrier protein]; (3R)-3-Hydroxybutanoyl-[acyl-carrier protein]; (3R)-3-Hydroxydecanoyl-[acyl-carrier protein]; (3R)-3-Hydroxyoctanoyl-[acyl-carrier protein]; (3R)-3-Hydroxypalmitoyl-[acyl-carrier protein]; (3R)-3-Hydroxytetradecanoyl-[acyl-carrier protein]; Dodecanoyl-[acyl-carrier protein]; Acetoacetyl-[acp]; Butyryl-[acp]; 3-Oxohexanoyl-[acp]; (3R)-3-Hydroxyhexanoyl-[acyl-carrier protein]; trans-Hex-2-enoyl-[acp]; Hexanoyl-[acp]; 3-Oxooctanoyl-[acp]; trans-Oct-2-enoyl-[acp]; Octanoyl-[acp]; 3-Oxodecanoyl-[acp]; trans-Dec-2-enoyl-[acp]; Decanoyl-[acp]; 3-Oxododecanoyl-[acp]; (3R)-3-Hydroxydodecanoyl-[acyl-carrier protein]; trans-Dodec-2-enoyl-[acp]; 3-Oxotetradecanoyl-[acp]; trans-Tetradec-2-enoyl-[acp]; Tetradecanoyl-[acp]; 3-Oxohexadecanoyl-[acp]; trans-Hexadec-2-enoyl-[acp]; Hexadecanoyl-[acp]; Octanoic acid; Tetradecanoic acid; (9Z)-Hexadecenoic acid; 3-Oxostearoyl-[acp]; (3R)-3-Hydroxyoctadecanoyl-[acyl-carrier protein]; (2E)-Octadecenoyl-[acp]; Hexadecenoyl-[acyl-carrier protein]; Long-chain acyl-[acyl-carrier protein]; n-7 Unsaturated acyl-[acyl-carrier protein]

The pathway described above: Fatty acid biosynthesis - Vibrio parahaemolyticus O1:K33 CDC_K4557
KEGG pathway vpk00061
Class: Metabolism > Lipid metabolism

Modules complete in this genome
- beta-Oxidation, acyl-CoA synthesis (M00086)
- Fatty acid biosynthesis, initiation (M00082)
- Fatty acid biosynthesis, elongation (M00083)

Related pathways
- Citrate cycle (TCA cycle); Fatty acid degradation; beta-Alanine metabolism; Glycerolipid metabolism; Glycerophospholipid metabolism; Pyruvate metabolism; Lipoic acid metabolism
